229919.9 (emmamglass/ProbioticsAndWomensHealth): Sesquiterpenoid and triterpenoid biosynthesis
Organism: Anaerolinea thermolimosa
5 reactions and 1 gene.
The model file names no subsystems; reactions are grouped by the subsystem or pathway that their identifiers have in BiGG, VMH, KEGG or MetaCyc, so a group may be only a fragment of its pathway.
The model names genes by KEGG entries, such as salf:SMD44_05800. These are probably homologs, not this organism's own genes.

- epi-Isozizaene + NADPH + O2 + H+ <=> (5S)-Albaflavenol + H2O + NADP in the cytosol. (+)-Epi-Isozizaene,Nadph:Oxygen Oxidoreductase (5S-Hydroxylating) (EC 1.14.13.106), encoded by salf:SMD44_05800.
- NADPH + O2 + H+ + (5S)-Albaflavenol <=> Albaflavenone + 2 H2O + NADP in the cytosol. (5S)-Albaflavenol,Nadph:Oxygen 5-Oxidoreductase (EC 1.14.13.106), encoded by salf:SMD44_05800.
- NADPH + O2 + H+ + (5R)-Albaflavenol <=> 2 H2O + NADP + Albaflavenone in the cytosol. (5R)-Albaflavenol,Nadph:Oxygen 5-Oxidoreductase (EC 1.14.13.106), encoded by salf:SMD44_05800.
- NADPH + O2 + H+ + epi-Isozizaene <=> (5R)-Albaflavenol + H2O + NADP in the cytosol. (+)-Epi-Isozizaene,Nadph:Oxygen Oxidoreductase (5R-Hydroxylating) (EC 1.14.13.106), encoded by salf:SMD44_05800.
- Farnesyldiphosphate => beta-Farnesene + PPi + H+ in the cytosol. (2E,6E)-Farnesyl-Diphosphate Diphosphate-Lyase [(E)-Beta-Farnesene-Forming] (EC 4.2.3.47), encoded by salf:SMD44_05800.